Propanoate metabolism in Ligilactobacillus salivarius
Subsystem of Lactobacillus salivarius strain CCuG47171 (Tjmoutinho/Lactobacillus), a genome-scale metabolic model of Ligilactobacillus salivarius. It holds 8 reactions and 10 genes.
The model file names no subsystems; reactions are grouped by the subsystem or pathway that their identifiers have in BiGG, VMH, KEGG or MetaCyc, so a group may be only a fragment of its pathway.

1. (S)-2-Methyl-3-oxopropanoyl-CoA:pyruvate carboxyltransferase, EC 2.1.3.1
   Pyruvate + D-methylmalonyl-CoA <-> Oxaloacetate + Propionyl-CoA  (cytosol)
   Genes: 1624__SBML_DOT=SBML_DOT__peg_._1399

2. Malonyl-CoA:pyruvate carboxytransferase, EC 2.1.3.1
   Pyruvate + Malonyl-CoA <-> Acetyl-CoA + Oxaloacetate  (cytosol)
   Genes: 1624__SBML_DOT=SBML_DOT__peg_._1399

3. propanoyl-CoA:formate C-propanoyltransferase, EC 2.3.1.-, 2.3.1.54
   CoA + 2-Oxobutyrate <-> Formate + Propionyl-CoA  (cytosol)
   Genes: 1624__SBML_DOT=SBML_DOT__peg_._1296

4. propanoyl-CoA:phosphate propanoyltransferase, EC 2.3.1.-, 2.3.1.222, 2.3.1.8
   Phosphate + Propionyl-CoA <-> CoA + Propionyl phosphate  (cytosol)
   Genes: 1624__SBML_DOT=SBML_DOT__peg_._240

5. ATP:propanoate phosphotransferase, EC 2.7.2.1, 2.7.2.15
   ATP + Propionate <-> ADP + Propionyl phosphate  (cytosol)
   Genes: 1624__SBML_DOT=SBML_DOT__peg_._200 or 1624__SBML_DOT=SBML_DOT__peg_._508

6. 3-oxopropanoate:NADP+ oxidoreductase (CoA-malonylating), EC 1.2.1.-, 1.2.1.18, 1.2.1.75
   NADP + CoA + 3-Oxopropanoate <-> NADPH + H+ + Malonyl-CoA  (cytosol)
   Genes: 1624__SBML_DOT=SBML_DOT__peg_._1454

7. (S)-Methylmalonyl-CoA hydrolase, EC 3.1.2.17
   H2O + D-methylmalonyl-CoA <-> CoA + H+ + Methylmalonate  (cytosol)
   Genes: 1624__SBML_DOT=SBML_DOT__peg_._917

8. 2-Hydroxybutyrate:NAD+ oxidoreductase, EC 1.1.1.27
   NAD + 2-Hydroxybutyrate <-> NADH + H+ + 2-Oxobutyrate  (cytosol)
   Genes: 1624__SBML_DOT=SBML_DOT__peg_._1871 or 1624__SBML_DOT=SBML_DOT__peg_._568 or 1624__SBML_DOT=SBML_DOT__peg_._795

Genes: 1624__SBML_DOT=SBML_DOT__peg_._1399, 1624__SBML_DOT=SBML_DOT__peg_._1296, 1624__SBML_DOT=SBML_DOT__peg_._1454, 1624__SBML_DOT=SBML_DOT__peg_._240, 1624__SBML_DOT=SBML_DOT__peg_._200, 1624__SBML_DOT=SBML_DOT__peg_._508, 1624__SBML_DOT=SBML_DOT__peg_._917, 1624__SBML_DOT=SBML_DOT__peg_._1871, 1624__SBML_DOT=SBML_DOT__peg_._568, 1624__SBML_DOT=SBML_DOT__peg_._795